reduced_model (LewisLabUCSD/iCHO3K): N-GLYCAN BIOSYNTHESIS
Organism: an organism or community that the file does not name
12 reactions and 15 genes.

reaction | equation | compartment | EC | gene rule | PMID
DOLPMT: Dolichyl-phosphate D-mannosyltransferase (liver) | GDP-alpha-D-mannose(2-) + dolichyl phosphate(2-) => GDP + Dolichyl phosphate D-mannose | cytosol | - | 100689451 and 100689294 and 100689420 | -
DPPS: decaprenyl-diphosphate synthase | 7 Isopentenyl diphosphate + Farnesyl diphosphate => 7 Diphosphate(3-) + all trans Decaprenyl diphosphate | cytosol | 2.5.1.91 | (100772754) and (100768592) | -
F6T2g | (N-acetyl-D-glucosaminyl-(alpha-D-mannosyl)4-beta-D-mannosyl-diacetylchitobiosyl)-L-asparagine (protein) + GDP-L-fucose(2-) => H+ + Fnm4masn + GDP | Golgi apparatus | - | 100751648 | -
M1316M2g | H2O + Fnm4masn => Fnm2masn + 2 D-Mannose | Golgi apparatus | - | 100757006 | -
M16NT1g | UDP-N-acetyl-alpha-D-glucosamine(2-) + Fnm2masn => H+ + UDP + N4-{N-Acetyl-beta-D-glucosaminyl-(1,2)-alpha-D-mannosyl-(1,3)-[N-acetyl-beta-D-glucosaminyl-(1,2)-alpha-D-mannosyl-(1,6)]-beta-D-mannosyl-(1,4)-N-acetyl-beta-D-glucosaminyl-(1,4)-[alpha-L-fucosyl-(1,6)]-N-acetyl-beta-D-glucosaminyl}asparagine | Golgi apparatus | - | 100753385 | -
F6T3g | GDP-L-fucose(2-) + (N-acetyl-D-glucosaminyl-(alpha-D-mannosyl)2-beta-D-mannosyl-diacetylchitobiosyl)-L-asparagine (protein) => H+ + GDP + Fnm2masn | Golgi apparatus | - | 100751648 | -
G12MT1: Glycolipid 1,2-alpha-D-mannosyltransferase | GDP-alpha-D-mannose(2-) + (alpha-D-mannosyl)2-beta-D-mannosyl-diacetylchitobiosyldiphosphodolichol => H+ + GDP + (alpha-D-mannosyl)3-beta-D-mannosyl-diacetylchitodiphosphodolichol | cytosol | - | 100771009 | -
G12MT2: Glycolipid 1,2-alpha-D-mannosyltransferase | GDP-alpha-D-mannose(2-) + (alpha-D-mannosyl)3-beta-D-mannosyl-diacetylchitodiphosphodolichol => H+ + GDP + (alpha-D-Mannosyl)4-beta-D-mannosyl-diacetylchitobiosyldiphosphodolichol | cytosol | - | 100771009 | -
G13MT: Glycolipid 1,3-alpha-D-mannosyltransferase (liver) | GDP-alpha-D-mannose(2-) + beta-D-Mannosyldiacetylchitobiosyldiphosphodolichol => H+ + GDP + alpha-D-mannosyl-beta-D-mannosyl-diacylchitobiosyldiphosphodolichol | cytosol | - | 100768412 | -
GLCNACT: UDP-GlcNAc:N-acetyl-D-glucosaminyl diphosphodolichol N-acetyl-D-glucosaminyltransferase | N-Acetyl-D-glucosaminyldiphosphodolichol + UDP-N-acetyl-alpha-D-glucosamine(2-) => H+ + N,N'-Diacetylchitobiosyldiphosphodolichol + UDP | cytosol | - | (100773644) and (100754023) | -
M16N6T2g | ((N-acetyl-D-glucosaminyl)2-(alpha-D-mannosyl)2-beta-D-mannosyl-diacetylchitobiosyl)-L-asparagine (protein) + UDP-N-acetyl-alpha-D-glucosamine(2-) => H+ + UDP + N3rm2masn | Golgi apparatus | - | 100760162 | -
M13N4T2g | UDP-N-acetyl-alpha-D-glucosamine(2-) + N3rm2masn => H+ + UDP + ((N-acetyl-D-glucosaminyl)4-(alpha-D-mannosyl)2-beta-D-mannosyl-diacetylchitobiosyl)-L-asparagine (protein) | Golgi apparatus | - | (100768637) or (100766200) | -

Genes: 100689451, 100689294, 100689420, 100772754, 100768592, 100751648, 100771009, 100768412, 100773644, 100754023, 100757006, 100768637, 100766200, 100760162, 100753385